One subsystem of Lactobacillus salivarius strain KLA005 (Tjmoutinho/Lactobacillus), a genome-scale metabolic model of Ligilactobacillus salivarius: 8 reactions and 8 genes.
The model file names no subsystems; reactions are grouped by the subsystem or pathway that their identifiers have in BiGG, VMH, KEGG or MetaCyc, so a group may be only a fragment of its pathway.

reaction | equation | compartment | EC | gene rule | PMID
ATP:(R)-mevalonate 5-phosphotransferase | ATP + Mevalonic acid <=> ADP + H+ + 5-phosphomevalonate | cytosol | 2.7.1.36 | 1624__SBML_DOTeSBML_DOT__peg_._459 or 1624__SBML_DOTeSBML_DOT__peg_._281 | -
ATP:(R)-5-phosphomevalonate phosphotransferase | ATP + H+ + 5-phosphomevalonate <=> ADP + 5-diphosphomevalonate | cytosol | 2.7.4.2 | 1624__SBML_DOTeSBML_DOT__peg_._457 | -
ATP:(R)-5-diphosphomevalonate carboxy-lyase (adding ATP; isopentenyl-diphosphate-forming) | ATP + 5-diphosphomevalonate => ADP + Phosphate + CO2 + Isopentenyldiphosphate | cytosol | 4.1.1.33 | 1624__SBML_DOTeSBML_DOT__peg_._458 | -
Isopentenyl-diphosphate delta3-delta2-isomerase | Isopentenyldiphosphate <=> DMAPP | cytosol | 5.3.3.2 | 1624__SBML_DOTeSBML_DOT__peg_._456 | -
Dimethylallyl-diphosphate:isopentenyl-diphosphate | Isopentenyldiphosphate + DMAPP => PPi + H+ + Geranyldiphosphate | cytosol | 2.5.1.1 | 1624__SBML_DOTeSBML_DOT__peg_._1237 | -
Geranyl-diphosphate:isopentenyl-diphosphate geranyltrans-transferase | Isopentenyldiphosphate + Geranyldiphosphate => PPi + H+ + Farnesyldiphosphate | cytosol | 2.5.1.10 | 1624__SBML_DOTeSBML_DOT__peg_._1237 or 1624__SBML_DOTeSBML_DOT__peg_._1237 | -
Undecaprenyl diphosphate synthase | 8 Isopentenyldiphosphate + Farnesyldiphosphate <=> 8 PPi + 8 H+ + Bactoprenyl diphosphate | cytosol | 2.5.1.31 | 1624__SBML_DOTeSBML_DOT__peg_._150 | -
(R)-Mevalonate:NAD+ oxidoreductase (CoA-acetylating) | 2 NAD + CoA + Mevalonic acid <=> 2 NADH + 2 H+ + HMG-CoA | cytosol | 1.1.1.88 | 1624__SBML_DOTeSBML_DOT__peg_._662 | -

Subsystem: Terpenoid backbone biosynthesis